A KEGG organism pathway
Organism: Acidipropionibacterium acidipropionici CGMCC 1.2230 (Prokaryotes > Bacteria > Actinomycetota > Acidipropionibacterium)
The steps and any description are KEGG's general ones. This genome's genes are matched to them by orthology.

Reactions
- 1-Hydroxymethylnaphthalene => 1-Naphthaldehyde. 1-Hydroxymethylnaphthalene + NAD+ <=> 1-Naphthaldehyde + NADH + H+ (R06917, EC 1.1.1.1). Catalysed by alcohol dehydrogenase, propanol-preferring: ASQ49_01395, ASQ49_03600.
- (2-Naphthyl)methanol => 2-Naphthaldehyde. (2-Naphthyl)methanol + NAD+ <=> 2-Naphthaldehyde + NADH + H+ (R06927, EC 1.1.1.1). Catalysed by alcohol dehydrogenase, propanol-preferring: ASQ49_01395, ASQ49_03600.

Name of this pathway: Naphthalene degradation - Acidipropionibacterium acidipropionici CGMCC 1.2230
KEGG pathway aaci00626
Class: Metabolism > Xenobiotics biodegradation and metabolism
